GCF_000154205.1_ASM15420v1_genomic (zimmmermann-kogadeeva-group/GEMsembler): glycine betaine degradation I
Organism: an organism or community that the file does not name
6 reactions and 3 genes.

reaction | equation | compartment | EC | gene rule | PMID
Trimethylaminoacetate:L-homosysteine S-methyltransferase | Homocysteine + BET => L-Methionine + Dimethylglycine | cytosol | 2.1.1.5 | NZ_DS362249.1_401501_399708 | -
L-serine ammonia-lyase | L-Serine => Pyruvate + NH3 | cytosol | 4.3.1.17, 4.2.1.13 | NZ_DS362249.1_330574_331764 | -
L-Serine hydro-lyase (deaminating) | L-Serine <=> H2O + Dehydroalanine | cytosol | 4.3.1.17, 4.2.1.13 | NZ_DS362249.1_330574_331764 | -
2-Aminoacrylate aminohydrolase | H2O + Dehydroalanine => Pyruvate + NH3 | cytosol | 4.3.1.17, 4.2.1.13 | NZ_DS362249.1_330574_331764 | -
5,10-Methylenetetrahydrofolate:glycine hydroxymethyltransferase | H2O + Glycine + 5-10-Methylenetetrahydrofolate <=> L-Serine + Tetrahydrofolate | cytosol | 2.1.2.1 | NZ_DS362246.1_66662_67933 | -
5,10-methylenetetrahydromethanopterin:glycine hydroxymethyltransferase | L-Serine + H4MPT => H2O + Glycine + 5,10-Methylenetetrahydromethanopterin | cytosol | 2.1.2.1 | NZ_DS362246.1_66662_67933 | - Closed in the default model.

Genes: NZ_DS362249.1_330574_331764, NZ_DS362246.1_66662_67933, NZ_DS362249.1_401501_399708